A KEGG organism pathway
Organism: Pseudanabaena sp. ABRG5-3 (Prokaryotes > Bacteria > Cyanobacteriota > Pseudanabaena) (part 1 of 3)
Projected from a reference pathway through KEGG orthologs, so not all of it need apply to this organism.

[Reaction sequence 1]
(1) L-Glutamate <=> L-Glutamyl-tRNA(Glu). tRNA(Glu) + L-Glutamate + ATP <=> L-Glutamyl-tRNA(Glu) + Diphosphate + AMP (R05578, EC 6.1.1.17). Catalysed by glutamyl-tRNA synthetase: gltX (ABRG53_3036).
(2) L-Glutamyl-tRNA(Glu) <=> (S)-4-Amino-5-oxopentanoate. L-Glutamyl-tRNA(Glu) + NADPH + H+ <=> (S)-4-Amino-5-oxopentanoate + tRNA(Glu) + NADP+ (R04109, EC 1.2.1.70). Catalysed by glutamyl-tRNA reductase: hemA (ABRG53_1982).
(3) (S)-4-Amino-5-oxopentanoate <=> 5-Aminolevulinate. 5-Aminolevulinate <=> (S)-4-Amino-5-oxopentanoate (R02272, EC 5.4.3.8). Catalysed by glutamate-1-semialdehyde 2,1-aminomutase: hemL (ABRG53_3645).
(4) 5-Aminolevulinate <=> Porphobilinogen. 2 5-Aminolevulinate <=> Porphobilinogen + 2 H2O (R00036, EC 4.2.1.24). Catalysed by porphobilinogen synthase: hemB (ABRG53_3253).
(5) Porphobilinogen <=> Hydroxymethylbilane. 4 Porphobilinogen + H2O <=> Hydroxymethylbilane + 4 Ammonia (R00084, EC 2.5.1.61). Catalysed by hydroxymethylbilane synthase: hemC (ABRG53_3294).
(6) Hydroxymethylbilane <=> Uroporphyrinogen III. Hydroxymethylbilane <=> Uroporphyrinogen III + H2O (R03165, EC 4.2.1.75). Catalysed by uroporphyrinogen III methyltransferase / synthase: hemD (ABRG53_0732).
(7) Uroporphyrinogen III <=> Coproporphyrinogen III. Uroporphyrinogen III <=> Coproporphyrinogen III + 4 CO2 (R03197, EC 4.1.1.37). Catalysed by uroporphyrinogen decarboxylase: hemE (ABRG53_0596).
(8) Coproporphyrinogen III <=> Protoporphyrinogen IX. Coproporphyrinogen III + Oxygen <=> Protoporphyrinogen IX + 2 CO2 + 2 H2O (R03220, EC 1.3.3.3). Catalysed by coproporphyrinogen III oxidase: hemF (ABRG53_3167). Alternatively: Coproporphyrinogen III + 2 S-Adenosyl-L-methionine <=> Protoporphyrinogen IX + 2 CO2 + 2 L-Methionine + 2 5'-Deoxyadenosine (R06895, EC 1.3.98.3). Catalysed by oxygen-independent coproporphyrinogen III oxidase: hemN (ABRG53_0106).
(9) Protoporphyrinogen IX <=> Protoporphyrin. Protoporphyrinogen IX + 3 Oxygen <=> Protoporphyrin + 3 Hydrogen peroxide (R03222, EC 1.3.3.4). Catalysed by protoporphyrinogen/coproporphyrinogen III oxidase: hemG (ABRG53_1594).
(10) Protoporphyrin <=> Heme. Protoporphyrin + Fe2+ <=> Heme + 2 H+ (R00310, EC 4.98.1.1). Catalysed by protoporphyrin/coproporphyrin ferrochelatase: hemH (ABRG53_2079), hemH (ABRG53_2669).

[Reaction sequence 2 (genes listed for only part of it)]
(1) Geranylgeranyl diphosphate <=> Prephytoene diphosphate. 2 Geranylgeranyl diphosphate <=> Diphosphate + Prephytoene diphosphate (R02065, EC 2.5.1.32). Catalysed by 15-cis-phytoene synthase: ABRG53_3626.
(2) Prephytoene diphosphate <=> 15-cis-Phytoene. Prephytoene diphosphate <=> Diphosphate + 15-cis-Phytoene (R04218, EC 2.5.1.32). Catalysed by 15-cis-phytoene synthase: ABRG53_3626.
(3) 15-cis-Phytoene <=> 15,9'-dicis-Phytofluene. 15-cis-Phytoene + Plastoquinone <=> 15,9'-dicis-Phytofluene + Plastoquinol (R09653, EC 1.3.5.5). Catalysed by 15-cis-phytoene desaturase: pds (ABRG53_3627).
(4) 15,9'-dicis-Phytofluene <=> 9,15,9'-tricis-zeta-Carotene. 15,9'-dicis-Phytofluene + Plastoquinone <=> 9,15,9'-tricis-zeta-Carotene + Plastoquinol (R09654, EC 1.3.5.5). Catalysed by 15-cis-phytoene desaturase: pds.
(5) 9,15,9'-tricis-zeta-Carotene <=> 9,9'-dicis-zeta-Carotene (R09655, EC 5.2.1.12). Catalysed by zeta-carotene isomerase: nnrU (ABRG53_0976).
(6) 9,9'-dicis-zeta-Carotene <=> 7,9,9'-tricis-Neurosporene. 9,9'-dicis-zeta-Carotene + Quinone <=> 7,9,9'-tricis-Neurosporene + Hydroquinone (R09656, EC 1.3.5.6). Catalysed by zeta-carotene desaturase: crtQ (ABRG53_3074).
(7) 7,9,9'-tricis-Neurosporene <=> 7,9,7',9'-tetracis-Lycopene. 7,9,9'-tricis-Neurosporene + Quinone <=> 7,9,7',9'-tetracis-Lycopene + Hydroquinone (R09658, EC 1.3.5.6). Catalysed by zeta-carotene desaturase: crtQ.
(8) 7,9,7',9'-tetracis-Lycopene <=> Lycopene (R07512, EC 5.2.1.13). Catalysed by prolycopene isomerase: ABRG53_3729.
(9) From the product of step 2: 15-cis-Phytoene <=> all-trans-Phytofluene. Reaction R09692. No gene is listed for this step.
(10) all-trans-Phytofluene <=> all-trans-zeta-Carotene. all-trans-Phytofluene + Acceptor <=> all-trans-zeta-Carotene + Reduced acceptor (R04787, EC 1.3.5.5). Catalysed by 15-cis-phytoene desaturase: pds.
(11) all-trans-zeta-Carotene <=> all-trans-Neurosporene. all-trans-zeta-Carotene + Reduced acceptor + Oxygen <=> all-trans-Neurosporene + 2 H2O + Acceptor (R04798, EC 1.3.5.6). Catalysed by zeta-carotene desaturase: crtQ.
(12) all-trans-Neurosporene <=> Lycopene. all-trans-Neurosporene + Reduced acceptor + Oxygen <=> Lycopene + Acceptor + 2 H2O (R04800, EC 1.3.5.6). Catalysed by zeta-carotene desaturase: crtQ.

[Reaction sequence 3]
(1) Pyruvate <=> (S)-2-Acetolactate. (S)-2-Acetolactate + CO2 <=> 2 Pyruvate (R00226, EC 2.2.1.6). Catalysed by acetolactate synthase I/II/III large subunit: ilvB (ABRG53_0324), ilvB (ABRG53_3196); acetolactate synthase I/III small subunit: ilvH (ABRG53_1122).
(2) (S)-2-Acetolactate <=> 3-Hydroxy-3-methyl-2-oxobutanoic acid (R05071, EC 1.1.1.86). Catalysed by ketol-acid reductoisomerase: ilvC (ABRG53_1375).
(3) 3-Hydroxy-3-methyl-2-oxobutanoic acid <=> (R)-2,3-Dihydroxy-3-methylbutanoate. (R)-2,3-Dihydroxy-3-methylbutanoate + NADP+ <=> 3-Hydroxy-3-methyl-2-oxobutanoic acid + NADPH + H+ (R04440, EC 1.1.1.86). Catalysed by ketol-acid reductoisomerase: ilvC.
- Alternative to steps 2-3: (S)-2-Acetolactate => (R)-2,3-Dihydroxy-3-methylbutanoate. (R)-2,3-Dihydroxy-3-methylbutanoate + NADP+ <=> (S)-2-Acetolactate + NADPH + H+ (R04439, EC 1.1.1.86). Catalysed by ketol-acid reductoisomerase: ilvC.
(4) (R)-2,3-Dihydroxy-3-methylbutanoate <=> 3-Methyl-2-oxobutanoic acid. (R)-2,3-Dihydroxy-3-methylbutanoate <=> 3-Methyl-2-oxobutanoic acid + H2O (R04441, EC 4.2.1.9). Catalysed by dihydroxy-acid dehydratase: ilvD (ABRG53_3281).
(5) 3-Methyl-2-oxobutanoic acid <=> L-Valine. L-Valine + 2-Oxoglutarate <=> 3-Methyl-2-oxobutanoic acid + L-Glutamate (R01214, EC 2.6.1.42). Catalysed by branched-chain amino acid aminotransferase: ilvE (ABRG53_1099).
(6) New starting compound: 2-Oxobutanoate <=> (S)-2-Aceto-2-hydroxybutanoate. Pyruvate + 2-Oxobutanoate <=> (S)-2-Aceto-2-hydroxybutanoate + CO2 (R08648, EC 2.2.1.6). Catalysed by acetolactate synthase I/II/III large subunit: ilvB; acetolactate synthase I/III small subunit: ilvH.
(7) (S)-2-Aceto-2-hydroxybutanoate <=> (R)-3-Hydroxy-3-methyl-2-oxopentanoate (R05069, EC 1.1.1.86). Catalysed by ketol-acid reductoisomerase: ilvC.
(8) (R)-3-Hydroxy-3-methyl-2-oxopentanoate <=> (R)-2,3-Dihydroxy-3-methylpentanoate. (R)-2,3-Dihydroxy-3-methylpentanoate + NADP+ <=> (R)-3-Hydroxy-3-methyl-2-oxopentanoate + NADPH + H+ (R05068, EC 1.1.1.86). Catalysed by ketol-acid reductoisomerase: ilvC.
(9) (R)-2,3-Dihydroxy-3-methylpentanoate <=> (S)-3-Methyl-2-oxopentanoic acid. (R)-2,3-Dihydroxy-3-methylpentanoate <=> (S)-3-Methyl-2-oxopentanoic acid + H2O (R05070, EC 4.2.1.9). Catalysed by dihydroxy-acid dehydratase: ilvD.
(10) (S)-3-Methyl-2-oxopentanoic acid <=> L-Isoleucine. L-Isoleucine + 2-Oxoglutarate <=> (S)-3-Methyl-2-oxopentanoic acid + L-Glutamate (R02199, EC 2.6.1.42). Catalysed by branched-chain amino acid aminotransferase: ilvE.

[Reaction sequence 4]
(1) D-Glyceraldehyde 3-phosphate + Pyruvate <=> 1-Deoxy-D-xylulose 5-phosphate. Pyruvate + D-Glyceraldehyde 3-phosphate <=> 1-Deoxy-D-xylulose 5-phosphate + CO2 (R05636, EC 2.2.1.7). Catalysed by 1-deoxy-D-xylulose-5-phosphate synthase: ABRG53_2748.
(2) 1-Deoxy-D-xylulose 5-phosphate <=> 2-C-Methyl-D-erythritol 4-phosphate. 2-C-Methyl-D-erythritol 4-phosphate + NADP+ <=> 1-Deoxy-D-xylulose 5-phosphate + NADPH + H+ (R05688, EC 1.1.1.267). Catalysed by 1-deoxy-D-xylulose-5-phosphate reductoisomerase: dxr (ABRG53_0318).
(3) 2-C-Methyl-D-erythritol 4-phosphate <=> 4-(Cytidine 5'-diphospho)-2-C-methyl-D-erythritol. 2-C-Methyl-D-erythritol 4-phosphate + CTP <=> 4-(Cytidine 5'-diphospho)-2-C-methyl-D-erythritol + Diphosphate (R05633, EC 2.7.7.60). Catalysed by 2-C-methyl-D-erythritol 4-phosphate cytidylyltransferase: ispD (ABRG53_2551).
(4) 4-(Cytidine 5'-diphospho)-2-C-methyl-D-erythritol <=> 2-Phospho-4-(cytidine 5'-diphospho)-2-C-methyl-D-erythritol. 4-(Cytidine 5'-diphospho)-2-C-methyl-D-erythritol + ATP <=> 2-Phospho-4-(cytidine 5'-diphospho)-2-C-methyl-D-erythritol + ADP (R05634, EC 2.7.1.148). Catalysed by 4-diphosphocytidyl-2-C-methyl-D-erythritol kinase: ispE (ABRG53_1851).
(5) 2-Phospho-4-(cytidine 5'-diphospho)-2-C-methyl-D-erythritol <=> 2-C-Methyl-D-erythritol 2,4-cyclodiphosphate. 2-Phospho-4-(cytidine 5'-diphospho)-2-C-methyl-D-erythritol <=> 2-C-Methyl-D-erythritol 2,4-cyclodiphosphate + CMP (R05637, EC 4.6.1.12). Catalysed by 2-C-methyl-D-erythritol 2,4-cyclodiphosphate synthase: ispF (ABRG53_1843).
(6) 2-C-Methyl-D-erythritol 2,4-cyclodiphosphate <=> 1-Hydroxy-2-methyl-2-butenyl 4-diphosphate. 2-C-Methyl-D-erythritol 2,4-cyclodiphosphate + 2 Reduced ferredoxin <=> 1-Hydroxy-2-methyl-2-butenyl 4-diphosphate + H2O + 2 Oxidized ferredoxin (R08689, EC 1.17.7.1). Catalysed by (E)-4-hydroxy-3-methylbut-2-enyl-diphosphate synthase: ispG (ABRG53_2419). Alternatively: 1-Hydroxy-2-methyl-2-butenyl 4-diphosphate + H2O + Oxidized flavodoxin <=> 2-C-Methyl-D-erythritol 2,4-cyclodiphosphate + Reduced flavodoxin (R10859, EC 1.17.7.3). Catalysed by (E)-4-hydroxy-3-methylbut-2-enyl-diphosphate synthase: ispG.
(7) 1-Hydroxy-2-methyl-2-butenyl 4-diphosphate <=> Isopentenyl diphosphate. 1-Hydroxy-2-methyl-2-butenyl 4-diphosphate + 2 Reduced ferredoxin + 2 H+ <=> Isopentenyl diphosphate + 2 Oxidized ferredoxin + H2O (R05884, EC 1.17.7.4). Catalysed by 4-hydroxy-3-methylbut-2-en-1-yl diphosphate reductase: ABRG53_2772.
(8) Isopentenyl diphosphate <=> Dimethylallyl diphosphate (R01123, EC 5.3.3.2). Catalysed by isopentenyl-diphosphate Delta-isomerase: ABRG53_2580.

[Reaction sequence 5]
(1) L-Aspartate <=> 4-Phospho-L-aspartate. ATP + L-Aspartate <=> ADP + 4-Phospho-L-aspartate (R00480, EC 2.7.2.4). Catalysed by aspartate kinase: lysC (ABRG53_1393).
(2) 4-Phospho-L-aspartate <=> L-Aspartate 4-semialdehyde. L-Aspartate 4-semialdehyde + Orthophosphate + NADP+ <=> 4-Phospho-L-aspartate + NADPH + H+ (R02291, EC 1.2.1.11). Catalysed by aspartate-semialdehyde dehydrogenase: asd (ABRG53_1013).
(3) L-Aspartate 4-semialdehyde <=> (2S,4S)-4-Hydroxy-2,3,4,5-tetrahydrodipicolinate. L-Aspartate 4-semialdehyde + Pyruvate <=> (2S,4S)-4-Hydroxy-2,3,4,5-tetrahydrodipicolinate + H2O (R10147, EC 4.3.3.7). Catalysed by 4-hydroxy-tetrahydrodipicolinate synthase: dapA (ABRG53_1012).
(4) (2S,4S)-4-Hydroxy-2,3,4,5-tetrahydrodipicolinate <=> 2,3,4,5-Tetrahydrodipicolinate. 2,3,4,5-Tetrahydrodipicolinate + NAD+ + H2O <=> (2S,4S)-4-Hydroxy-2,3,4,5-tetrahydrodipicolinate + NADH + H+ (R04198, EC 1.17.1.8). Catalysed by 4-hydroxy-tetrahydrodipicolinate reductase: dapB (ABRG53_1792). Alternatively: 2,3,4,5-Tetrahydrodipicolinate + NADP+ + H2O <=> (2S,4S)-4-Hydroxy-2,3,4,5-tetrahydrodipicolinate + NADPH + H+ (R04199, EC 1.17.1.8). Catalysed by 4-hydroxy-tetrahydrodipicolinate reductase: dapB.
(5) 2,3,4,5-Tetrahydrodipicolinate <=> LL-2,6-Diaminoheptanedioate. LL-2,6-Diaminoheptanedioate + 2-Oxoglutarate <=> 2,3,4,5-Tetrahydrodipicolinate + L-Glutamate + H2O (R07613, EC 2.6.1.83). Catalysed by LL-diaminopimelate aminotransferase: ABRG53_3116, ABRG53_4296.
(6) LL-2,6-Diaminoheptanedioate <=> meso-2,6-Diaminoheptanedioate (R02735, EC 5.1.1.7). Catalysed by diaminopimelate epimerase: dapF (ABRG53_1961).
(7) meso-2,6-Diaminoheptanedioate <=> L-Lysine. meso-2,6-Diaminoheptanedioate <=> L-Lysine + CO2 (R00451, EC 4.1.1.20). Catalysed by diaminopimelate decarboxylase: lysA (ABRG53_1726).

[Reaction sequence 6]
(1) Chorismate <=> Anthranilate. Chorismate + Ammonia <=> Anthranilate + Pyruvate + H2O (R00985, EC 4.1.3.27). Catalysed by anthranilate synthase component I: trpE (ABRG53_1404); anthranilate synthase component II: trpG (ABRG53_0690). Alternatively: Chorismate + L-Glutamine <=> Anthranilate + Pyruvate + L-Glutamate (R00986, EC 4.1.3.27). Catalysed by anthranilate synthase component I: trpE; anthranilate synthase component II: trpG.
(2) Anthranilate <=> N-(5-Phospho-D-ribosyl)anthranilate. N-(5-Phospho-D-ribosyl)anthranilate + Diphosphate <=> Anthranilate + 5-Phospho-alpha-D-ribose 1-diphosphate (R01073, EC 2.4.2.18). Catalysed by anthranilate phosphoribosyltransferase: trpD (ABRG53_2387).
(3) N-(5-Phospho-D-ribosyl)anthranilate <=> 1-(2-Carboxyphenylamino)-1-deoxy-D-ribulose 5-phosphate (R03509, EC 5.3.1.24). Catalysed by phosphoribosylanthranilate isomerase: ABRG53_2972.
(4) 1-(2-Carboxyphenylamino)-1-deoxy-D-ribulose 5-phosphate <=> Indoleglycerol phosphate. 1-(2-Carboxyphenylamino)-1-deoxy-D-ribulose 5-phosphate <=> Indoleglycerol phosphate + CO2 + H2O (R03508, EC 4.1.1.48). Catalysed by indole-3-glycerol phosphate synthase: trpC (ABRG53_3607).
(5) Indoleglycerol phosphate <=> L-Tryptophan. L-Serine + Indoleglycerol phosphate <=> L-Tryptophan + D-Glyceraldehyde 3-phosphate + H2O (R02722, EC 4.2.1.20). Catalysed by tryptophan synthase alpha chain: trpA (ABRG53_2949); tryptophan synthase beta chain: trpB (ABRG53_1173).

[Reaction sequence 7]
(1) L-Aspartate <=> 4-Phospho-L-aspartate. Reaction R00480 (lysC), as in step 1 of reaction sequence 5.
(2) 4-Phospho-L-aspartate <=> L-Aspartate 4-semialdehyde. Reaction R02291 (asd), as in step 2 of reaction sequence 5.
(3) L-Aspartate 4-semialdehyde <=> L-Homoserine. L-Homoserine + NAD+ <=> L-Aspartate 4-semialdehyde + NADH + H+ (R01773, EC 1.1.1.3). Catalysed by homoserine dehydrogenase: thrA (ABRG53_2689). Alternatively: L-Homoserine + NADP+ <=> L-Aspartate 4-semialdehyde + NADPH + H+ (R01775, EC 1.1.1.3). Catalysed by homoserine dehydrogenase: thrA.
(4) L-Homoserine <=> O-Phospho-L-homoserine. ATP + L-Homoserine <=> ADP + O-Phospho-L-homoserine (R01771, EC 2.7.1.39). Catalysed by homoserine kinase: thrB (ABRG53_1074).
(5) O-Phospho-L-homoserine <=> L-Threonine. O-Phospho-L-homoserine + H2O <=> L-Threonine + Orthophosphate (R01466, EC 4.2.3.1). Catalysed by threonine synthase: thrC (ABRG53_1787), thrC (ABRG53_2459).

[Reaction sequence 8]
(1) Ammonia <=> L-Glutamine. ATP + L-Glutamate + Ammonia <=> ADP + Orthophosphate + L-Glutamine (R00253, EC 6.3.1.2). Catalysed by glutamine synthetase: glnA (ABRG53_0397), glnN (ABRG53_1098).
(2) L-Glutamine <=> Carbamoyl phosphate. 2 ATP + L-Glutamine + HCO3- + H2O <=> 2 ADP + Orthophosphate + L-Glutamate + Carbamoyl phosphate (R00575, EC 6.3.5.5). Catalysed by carbamoyl-phosphate synthase large subunit: carB (ABRG53_1866); carbamoyl-phosphate synthase small subunit: carA (ABRG53_3022).
(3) Carbamoyl phosphate <=> L-Citrulline. Carbamoyl phosphate + L-Ornithine <=> Orthophosphate + L-Citrulline (R01398, EC 2.1.3.3). Catalysed by ornithine carbamoyltransferase: argF (ABRG53_2664).
(4) L-Citrulline <=> N-(L-Arginino)succinate. ATP + L-Citrulline + L-Aspartate <=> AMP + Diphosphate + N-(L-Arginino)succinate (R01954, EC 6.3.4.5). Catalysed by argininosuccinate synthase: argG (ABRG53_3505).
(5) N-(L-Arginino)succinate <=> L-Arginine. N-(L-Arginino)succinate <=> Fumarate + L-Arginine (R01086, EC 4.3.2.1). Catalysed by argininosuccinate lyase: argH (ABRG53_1523).
(6) L-Arginine <=> CO2 + Ammonia. L-Arginine + 2 H2O <=> L-Ornithine + CO2 + 2 Ammonia (R13308, EC 3.5.3.27). Catalysed by arginine dihydrolase / ornithine cyclodeaminase: ABRG53_1101.

[Reaction sequence 9]
(1) 3-Methyl-2-oxobutanoic acid + Acetyl-CoA <=> alpha-Isopropylmalate. alpha-Isopropylmalate + CoA <=> Acetyl-CoA + 3-Methyl-2-oxobutanoic acid + H2O (R01213, EC 2.3.3.13). Catalysed by 2-isopropylmalate synthase: leuA (ABRG53_2809).
(2) alpha-Isopropylmalate <=> (2R,3S)-3-Isopropylmalate. alpha-Isopropylmalate <=> 2-Isopropylmaleate + H2O (R03968, EC 4.2.1.33). Catalysed by 3-isopropylmalate/(R)-2-methylmalate dehydratase large subunit: leuC (ABRG53_0882); 3-isopropylmalate/(R)-2-methylmalate dehydratase small subunit: leuD (ABRG53_0139). Then: (2R,3S)-3-Isopropylmalate <=> 2-Isopropylmaleate + H2O (R04001, EC 4.2.1.33). Catalysed by 3-isopropylmalate/(R)-2-methylmalate dehydratase large subunit: leuC; 3-isopropylmalate/(R)-2-methylmalate dehydratase small subunit: leuD.
(3) (2R,3S)-3-Isopropylmalate => 4-Methyl-2-oxopentanoate. (2R,3S)-3-Isopropylmalate + NAD+ <=> (2S)-2-Isopropyl-3-oxosuccinate + NADH + H+ (R04426, EC 1.1.1.85). Catalysed by 3-isopropylmalate dehydrogenase: leuB (ABRG53_2338). Then: 4-Methyl-2-oxopentanoate + CO2 <=> (2S)-2-Isopropyl-3-oxosuccinate (R01652). Non-enzymatic.

[Reaction sequence 10]
(1) D-Glucose 1-phosphate <=> dTDP-glucose. dTTP + D-Glucose 1-phosphate <=> Diphosphate + dTDP-glucose (R02328, EC 2.7.7.24). Catalysed by glucose-1-phosphate thymidylyltransferase: ABRG53_2063.
(2) dTDP-glucose <=> dTDP-4-oxo-6-deoxy-D-glucose. dTDP-glucose <=> dTDP-4-oxo-6-deoxy-D-glucose + H2O (R06513, EC 4.2.1.46). Catalysed by dTDP-glucose 4,6-dehydratase: ABRG53_2061.
(3) dTDP-4-oxo-6-deoxy-D-glucose <=> dTDP-4-dehydro-beta-L-rhamnose (R06514, EC 5.1.3.13). Catalysed by dTDP-4-dehydrorhamnose 3,5-epimerase: ABRG53_2027, ABRG53_2060.
(4) dTDP-4-dehydro-beta-L-rhamnose <=> dTDP-L-rhamnose. dTDP-L-rhamnose + NADP+ <=> dTDP-4-dehydro-beta-L-rhamnose + NADPH + H+ (R02777, EC 1.1.1.133). Catalysed by dTDP-4-dehydrorhamnose reductase: ABRG53_2062.

[Reaction sequence 11]
(1) Lycopene <=> gamma-Carotene (R05341, EC 5.5.1.19). Catalysed by lycopene cyclase CruA: cruA (ABRG53_2843); lycopene cyclase CruP: ABRG53_1642.
(2) gamma-Carotene <=> beta-Carotene (R03824, EC 5.5.1.19). Catalysed by lycopene cyclase CruA: cruA; lycopene cyclase CruP: ABRG53_1642.
(3) beta-Carotene <=> beta-Cryptoxanthin. beta-Carotene + 2 Reduced ferredoxin + H+ + Oxygen <=> beta-Cryptoxanthin + 2 Oxidized ferredoxin + H2O (R07558, EC 1.14.13.-). Catalysed by beta-carotene hydroxylase: ABRG53_0921.
(4) beta-Cryptoxanthin <=> Zeaxanthin. beta-Cryptoxanthin + 2 Reduced ferredoxin + H+ + Oxygen <=> Zeaxanthin + 2 Oxidized ferredoxin + H2O (R07559, EC 1.14.13.-). Catalysed by beta-carotene hydroxylase: ABRG53_0921.

[Reaction sequence 12]
(1) Dimethylallyl diphosphate + Isopentenyl diphosphate <=> Geranyl diphosphate. Dimethylallyl diphosphate + Isopentenyl diphosphate <=> Diphosphate + Geranyl diphosphate (R01658, EC 2.5.1.1). Catalysed by geranylgeranyl diphosphate synthase, type II: crtE (ABRG53_1503).
(2) Geranyl diphosphate + Isopentenyl diphosphate <=> trans,trans-Farnesyl diphosphate. Geranyl diphosphate + Isopentenyl diphosphate <=> Diphosphate + trans,trans-Farnesyl diphosphate (R02003, EC 2.5.1.10). Catalysed by geranylgeranyl diphosphate synthase, type II: crtE.
(3) trans,trans-Farnesyl diphosphate + Isopentenyl diphosphate <=> Geranylgeranyl diphosphate. trans,trans-Farnesyl diphosphate + Isopentenyl diphosphate <=> Diphosphate + Geranylgeranyl diphosphate (R02061, EC 2.5.1.29). Catalysed by geranylgeranyl diphosphate synthase, type II: crtE.

[Reaction sequence 13]
(1) L-Serine <=> O-Acetyl-L-serine. L-Serine + Acetyl-CoA <=> O-Acetyl-L-serine + CoA (R00586, EC 2.3.1.30). Catalysed by serine O-acetyltransferase: cysE (ABRG53_2757), cysE (ABRG53_c054), nifP (ABRG53_d038).
(2) O-Acetyl-L-serine + Hydrogen sulfide <=> L-Cysteine. O-Acetyl-L-serine + Hydrogen sulfide <=> L-Cysteine + Acetate (R00897, EC 2.5.1.47). Catalysed by cysteine synthase: cysK (ABRG53_0909), cysM (ABRG53_3136), cysK (ABRG53_c053).

[Reaction sequence 14 (genes listed for only part of it)]
(1) 5-Phospho-alpha-D-ribose 1-diphosphate <=> 1-(5-Phospho-D-ribosyl)-ATP. 1-(5-Phospho-D-ribosyl)-ATP + Diphosphate <=> ATP + 5-Phospho-alpha-D-ribose 1-diphosphate (R01071, EC 2.4.2.17). Catalysed by ATP phosphoribosyltransferase: hisG (ABRG53_4174); ATP phosphoribosyltransferase regulatory subunit: hisZ (ABRG53_2986).
(2) 1-(5-Phospho-D-ribosyl)-ATP <=> Phosphoribosyl-AMP. 1-(5-Phospho-D-ribosyl)-ATP + H2O <=> Phosphoribosyl-AMP + Diphosphate (R04035, EC 3.6.1.31). Catalysed by phosphoribosyl-ATP pyrophosphohydrolase: hisE (ABRG53_3272).
(3) Phosphoribosyl-AMP <=> 5-(5-Phospho-D-ribosylaminoformimino)-1-(5-phosphoribosyl)-imidazole-4-carboxamide. Phosphoribosyl-AMP + H2O <=> 5-(5-Phospho-D-ribosylaminoformimino)-1-(5-phosphoribosyl)-imidazole-4-carboxamide (R04037, EC 3.5.4.19). Catalysed by phosphoribosyl-AMP cyclohydrolase: hisI (ABRG53_0047), hisI (ABRG53_1494).
(4) 5-(5-Phospho-D-ribosylaminoformimino)-1-(5-phosphoribosyl)-imidazole-4-carboxamide <=> N-(5'-Phospho-D-1'-ribulosylformimino)-5-amino-1-(5''-phospho-D-ribosyl)-4-imidazolecarboxamide (R04640, EC 5.3.1.16). Catalysed by phosphoribosylformimino-5-aminoimidazole carboxamide ribotide isomerase: hisA (ABRG53_4192).
(5) N-(5'-Phospho-D-1'-ribulosylformimino)-5-amino-1-(5''-phospho-D-ribosyl)-4-imidazolecarboxamide <=> D-erythro-1-(Imidazol-4-yl)glycerol 3-phosphate. N-(5'-Phospho-D-1'-ribulosylformimino)-5-amino-1-(5''-phospho-D-ribosyl)-4-imidazolecarboxamide + L-Glutamine <=> D-erythro-1-(Imidazol-4-yl)glycerol 3-phosphate + 1-(5'-Phosphoribosyl)-5-amino-4-imidazolecarboxamide + L-Glutamate (R04558, EC 4.3.2.10). Catalysed by imidazole glycerol-phosphate synthase subunit HisF: hisF (ABRG53_1032); imidazole glycerol-phosphate synthase subunit HisH: hisH (ABRG53_0823).
(6) D-erythro-1-(Imidazol-4-yl)glycerol 3-phosphate <=> 3-(Imidazol-4-yl)-2-oxopropyl phosphate. D-erythro-1-(Imidazol-4-yl)glycerol 3-phosphate <=> 3-(Imidazol-4-yl)-2-oxopropyl phosphate + H2O (R03457, EC 4.2.1.19). Catalysed by imidazoleglycerol-phosphate dehydratase: hisB (ABRG53_1763).
(7) 3-(Imidazol-4-yl)-2-oxopropyl phosphate <=> L-Histidinol phosphate. L-Histidinol phosphate + 2-Oxoglutarate <=> 3-(Imidazol-4-yl)-2-oxopropyl phosphate + L-Glutamate (R03243, EC 2.6.1.9). Catalysed by histidinol-phosphate aminotransferase: hisC (ABRG53_2612).
(8) L-Histidinol phosphate <=> L-Histidinol. Reaction R03013. No gene is listed for this step.
(9) L-Histidinol <=> L-Histidinal. L-Histidinol + NAD+ <=> L-Histidinal + NADH + H+ (R03012, EC 1.1.1.23). Catalysed by histidinol dehydrogenase: hisD (ABRG53_2461).
(10) L-Histidinal <=> L-Histidine. L-Histidinal + H2O + NAD+ <=> L-Histidine + NADH + H+ (R01163, EC 1.1.1.23). Catalysed by histidinol dehydrogenase: hisD.

[Reaction sequence 15 (genes listed for only part of it)]
(1) Chorismate <=> Isochorismate (R01717, EC 5.4.4.2). Catalysed by menaquinone-specific isochorismate synthase: ABRG53_4259.
(2) Isochorismate <=> 2-Succinyl-5-enolpyruvyl-6-hydroxy-3-cyclohexene-1-carboxylate. Isochorismate + 2-Oxoglutarate <=> 2-Succinyl-5-enolpyruvyl-6-hydroxy-3-cyclohexene-1-carboxylate + CO2 (R08165, EC 2.2.1.9). Catalysed by 2-succinyl-5-enolpyruvyl-6-hydroxy-3-cyclohexene-1-carboxylate synthase: menD (ABRG53_0919).
(3) 2-Succinyl-5-enolpyruvyl-6-hydroxy-3-cyclohexene-1-carboxylate <=> (1R,6R)-6-Hydroxy-2-succinylcyclohexa-2,4-diene-1-carboxylate. 2-Succinyl-5-enolpyruvyl-6-hydroxy-3-cyclohexene-1-carboxylate <=> (1R,6R)-6-Hydroxy-2-succinylcyclohexa-2,4-diene-1-carboxylate + Pyruvate (R08166, EC 4.2.99.20). Catalysed by 2-succinyl-6-hydroxy-2,4-cyclohexadiene-1-carboxylate synthase: ABRG53_3325.
(4) (1R,6R)-6-Hydroxy-2-succinylcyclohexa-2,4-diene-1-carboxylate <=> 2-Succinylbenzoate. Reaction R04031. No gene is listed for this step.
(5) 2-Succinylbenzoate <=> 2-Succinylbenzoyl-CoA. ATP + 2-Succinylbenzoate + CoA <=> AMP + Diphosphate + 2-Succinylbenzoyl-CoA (R04030, EC 6.2.1.26). Catalysed by o-succinylbenzoate---CoA ligase: ABRG53_3842.
(6) 2-Succinylbenzoyl-CoA <=> 1,4-Dihydroxy-2-naphthoyl-CoA. 2-Succinylbenzoyl-CoA <=> 1,4-Dihydroxy-2-naphthoyl-CoA + H2O (R07263, EC 4.1.3.36). Catalysed by naphthoate synthase: menB (ABRG53_1088).
(7) 1,4-Dihydroxy-2-naphthoyl-CoA <=> 1,4-Dihydroxy-2-naphthoate. 1,4-Dihydroxy-2-naphthoyl-CoA + H2O <=> 1,4-Dihydroxy-2-naphthoate + CoA (R07262, EC 3.1.2.28). Catalysed by 1,4-dihydroxy-2-naphthoyl-CoA hydrolase: ABRG53_0985.
(8) 1,4-Dihydroxy-2-naphthoate => 2-Carboxy-1,4-naphthoquinone. Reaction R12254. No gene is listed for this step.
(9) 2-Carboxy-1,4-naphthoquinone + Phytyl diphosphate <=> 2-Phytyl-1,4-naphthoquinone. Phytyl diphosphate + 2-Carboxy-1,4-naphthoquinone <=> 2-Phytyl-1,4-naphthoquinone + Diphosphate + CO2 (R12255, EC 2.5.1.130). Catalysed by 2-carboxy-1,4-naphthoquinone phytyltransferase: menA (ABRG53_3629).
(10) 2-Phytyl-1,4-naphthoquinone <=> Demethylphylloquinol. 2-Phytyl-1,4-naphthoquinone + NADPH + H+ <=> Demethylphylloquinol + NADP+ (R11061, EC 1.6.5.12). Catalysed by demethylphylloquinone reductase: ABRG53_2102.
(11) Demethylphylloquinol <=> Phylloquinol. Demethylphylloquinol + S-Adenosyl-L-methionine <=> Phylloquinol + S-Adenosyl-L-homocysteine (R04994, EC 2.1.1.329). Catalysed by demethylphylloquinol methyltransferase: ubiE (ABRG53_2868).

[Reaction sequence 16]
(1) GTP <=> 2,5-Diamino-6-(5-phospho-D-ribosylamino)pyrimidin-4(3H)-one. GTP + 4 H2O <=> Formate + 2,5-Diamino-6-(5-phospho-D-ribosylamino)pyrimidin-4(3H)-one + 2 Orthophosphate (R00425, EC 3.5.4.25). Catalysed by 3,4-dihydroxy 2-butanone 4-phosphate synthase / GTP cyclohydrolase II: ribA (ABRG53_0205).

This pathway is Biosynthesis of secondary metabolites - Pseudanabaena sp. ABRG5-3.
KEGG pathway pser01110
Class: Pathway map
